Cardiolipin Biosynthesis CL(8:0/a-13:0/i-13:0/i-16:0) (SMP0348102)

Organism: Homo sapiens
Category: Metabolite Pathway / Metabolic

Summary:
Cardiolipin (CL) is an important component of the inner mitochondrial membrane where it constitutes about 20% of the total lipid composition. It is essential for the optimal function of numerous enzymes that are involved in mitochondrial energy metabolism (Wikipedia). Cardiolipin biosynthesis occurs mainly in the mitochondria, but there also exists an alternative synthesis route for CDP-diacylglycerol that takes place in the endoplasmic reticulum. This second route may supplement this pathway. All membrane-localized enzymes are coloured dark green in the image. First, dihydroxyacetone phosphate (or glycerone phosphate) from glycolysis is used by the cytosolic enzyme glycerol-3-phosphate dehydrogenase [NAD(+)] to synthesize sn-glycerol 3-phosphate. Second, the mitochondrial outer membrane enzyme glycerol-3-phosphate acyltransferase esterifies an acyl-group to the sn-1 position of sn-glycerol 3-phosphate to form 1-acyl-sn-glycerol 3-phosphate (lysophosphatidic acid or LPA). Third, the enzyme 1-acyl-sn-glycerol-3-phosphate acyltransferase converts LPA into phosphatidic acid (PA or 1,2-diacyl-sn-glycerol 3-phosphate) by esterifying an acyl-group to the sn-2 position of the glycerol backbone. PA is then transferred to the inner mitochondrial membrane to continue cardiolipin synthesis. Fourth, magnesium-dependent phosphatidate cytidylyltransferase catalyzes the conversion of PA into CDP-diacylglycerol. Fifth, CDP-diacylglycerol--glycerol-3-phosphate 3-phosphatidyltransferase synthesizes phosphatidylglycerophosphate (PGP). Sixth, phosphatidylglycerophosphatase and protein-tyrosine phosphatase dephosphorylates PGP to form phosphatidylglycerol (PG). Last, cardiolipin synthase catalyzes the synthesis of cardiolipin by transferring a phosphatidyl group from a second CDP-diacylglycerol to PG. It requires a divalent metal cation cofactor.

Proteins:
Glycerol-3-phosphate dehydrogenase [NAD(+)], cytoplasmic (GPD1, P21695); 1-Acyl-sn-glycerol-3-phosphate acyltransferase epsilon (AGPAT5, Q9NUQ2); Phosphatidate cytidylyltransferase 2 (CDS2, O95674); CDP-diacylglycerol--glycerol-3-phosphate 3-phosphatidyltransferase, mitochondrial (PGS1, Q32NB8); Phosphatidylglycerophosphatase and protein-tyrosine phosphatase 1 (PTPMT1, Q8WUK0); Cardiolipin synthase (CRLS1, Q9UJA2); Glycerol-3-phosphate acyltransferase

Genes in the diagram:
GPAM

Metabolites:
Anteisotridecanoyl-CoA; CDP-DG(i-13:0/i-16:0); Coenzyme A; Cytidine monophosphate; Cytidine triphosphate; Dihydroxyacetone phosphate; Glycerol 3-phosphate; Hydrogen Ion; LysoPA(8:0/0:0); NAD; NADH; Octanoyl-CoA; PA(8:0/a-13:0); PG(16:0/16:0); Phosphate; Pyrophosphate; Water

Reactions among these elements:
1. Dihydroxyacetone phosphate + NADH => Glycerol 3-phosphate + NAD; catalysed by Glycerol-3-phosphate dehydrogenase [NAD(+)], cytoplasmic (GPD1)
2. Octanoyl-CoA + Glycerol 3-phosphate => Coenzyme A + LysoPA(8:0/0:0); catalysed by Glycerol-3-phosphate acyltransferase (GPAM)
3. LysoPA(8:0/0:0) + Anteisotridecanoyl-CoA => Coenzyme A + PA(8:0/a-13:0); catalysed by 1-Acyl-sn-glycerol-3-phosphate acyltransferase epsilon

References:
PMID 16678169, PMID 21173190, PMID 22409430, PMID 16460752, PMID 24549054, PMID 7772607, PMID 14702039, PMID 17974005